Pantothenate and CoA biosynthesis in an organism or community that the file does not name
Subsystem of bin19.mdl (vicru93/Community-scale-metabolic-modelling-in-AD), a genome-scale metabolic model of an organism or community that the file does not name. It holds 5 reactions and 7 genes.
The model file names no subsystems; reactions are grouped by the subsystem or pathway that their identifiers have in BiGG, VMH, KEGG or MetaCyc, so a group may be only a fragment of its pathway.

1. ATP:pantetheine-4'-phosphate adenylyltransferase (rxn02175_c0), EC 2.7.7.3
   ATP + Phosphopantetheine -> PPi + Dephospho-CoA  (cytosol)
   Genes: bin19.fa_assembly.RAST.CDS.448_mRNA and bin19.fa_assembly.RAST.CDS.448

2. ATP:dephospho-CoA 3'-phosphotransferase (rxn00100_c0), EC 2.7.1.24
   ATP + Dephospho-CoA -> ADP + CoA + H+  (cytosol)
   Genes: bin19.fa_assembly.RAST.CDS.1560 and bin19.fa_assembly.RAST.CDS.1560_mRNA

3. 2,3-Dihydroxy-3-methylbutanoate:NADP+ oxidoreductase (isomerizing) (rxn02186_c0), EC 1.1.1.86
   NADPH + H+ + ALCTT <-> NADP + 2,3-Dihydroxy-isovalerate  (cytosol)
   Genes: bin19.fa_assembly.RAST.CDS.303

4. 2,3-Dihydroxy-3-methylbutanoate hydro-lyase (rxn00898_c0), EC 4.2.1.9
   2,3-Dihydroxy-isovalerate -> H2O + 3-Methyl-2-oxobutanoate  (cytosol)
   Genes: bin19.fa_assembly.RAST.CDS.301_mRNA and bin19.fa_assembly.RAST.CDS.301

5. CoA:apo-[acyl-carrier-protein] pantetheinephosphotransferase (rxn06023_c0), EC 2.7.8.-, 2.7.8.7
   CoA + apo-ACP -> Adenosine 3-5-bisphosphate + ACP  (cytosol)

Genes: bin19.fa_assembly.RAST.CDS.301_mRNA, bin19.fa_assembly.RAST.CDS.301, bin19.fa_assembly.RAST.CDS.1560, bin19.fa_assembly.RAST.CDS.1560_mRNA, bin19.fa_assembly.RAST.CDS.448_mRNA, bin19.fa_assembly.RAST.CDS.448, bin19.fa_assembly.RAST.CDS.303